Purine catabolism in Yersinia enterocolitica subsp palearctica 556 8265
Subsystem of AGORA2 Yersinia enterocolitica subsp palearctica 556 8265, a genome-scale metabolic model of Yersinia enterocolitica subsp palearctica 556 8265, version 2.01. It holds 15 reactions and 18 genes.

- 5-amino-1-(5-phospho-D-ribosyl)imidazole-4-carboxylate + H+ => 5-amino-1-(5-phospho-D-ribosyl)imidazole + CO2 in the cytosol. 5aizc decarboxylase (EC 4.1.1.21), encoded by (YEPF_RS17895 and YEPF_RS17900) or YEPF_RS17900 or YEPF_RS17895. MetaNetX MNXR81638.
- 5-Hydroxyisourate + H2O <=> 5-Hydroxy-2-oxo-4-ureido-2,5-dihydro-1H-imidazole-5-carboxylate + H+ in the cytosol. 5-Hydroxyisourate amidohydrolase, encoded by YEPF_RS09265 or WP_005157921.1 or WP_005162540.1.
- Adenosine + H2O + H+ => Inosine + Ammonium in the cytosol. Adenosine Deaminase (EC 3.5.4.4), encoded by WP_005164774.1 or YEPF_RS11050. Rhea 24411; KEGG R01560; MetaNetX MNXR95432.
- Inosine + phosphate <=> Hypoxanthine + alpha-D-Ribose 1-phosphate in the cytosol. Purine-Nucleoside Phosphorylase (Inosine) (EC 2.4.2.1, 2.4.2.15), encoded by (YEPF_RS11435 or YEPF_RS07565) or WP_005159070.1. Rhea 27649; KEGG R01863; MetaNetX MNXR103347.
- Deoxyinosine + phosphate <=> 2-Deoxy-D-ribose 1-phosphate + Hypoxanthine in the cytosol. Purine-Nucleoside Phosphorylase (Deoxyinosine) (EC 2.4.2.1, 2.4.2.4), encoded by (YEPF_RS07565 or YEPF_RS11435) or WP_005159070.1. Rhea 27753; KEGG R02748; MetaNetX MNXR103348.
- 2-deoxyadenosine + phosphate <=> 2-Deoxy-D-ribose 1-phosphate + Adenine in the cytosol. Purine-Nucleoside Phosphorylase (Deoxyadenosine) (EC 2.4.2.1), encoded by (YEPF_RS07565 or YEPF_RS11435) or WP_005159070.1. Rhea 27745; KEGG R02557; MetaNetX MNXR103344.
- Deoxyguanosine + phosphate <=> 2-Deoxy-D-ribose 1-phosphate + Guanine in the cytosol. Purine-Nucleoside Phosphorylase (Deoxyguanosine) (EC 2.4.2.1, 2.4.2.4), encoded by (YEPF_RS07565 or YEPF_RS11435) or WP_005159070.1. Rhea 27741; KEGG R01969; MetaNetX MNXR103346.
- Guanine + H2O + H+ => Ammonium + Xanthine in the cytosol. Guanine Deaminase (EC 3.5.4.3), encoded by YEPF_RS11050 or WP_005164774.1. Rhea 14668; KEGG R01676; MetaNetX MNXR100464.
- 5-Phospho-alpha-D-ribose 1-diphosphate + Xanthine => Diphosphate + Xanthosine 5-phosphate in the cytosol. xanthine phosphoribosyltransferase (EC 2.4.2.22, 2.4.2.8), encoded by YEPF_RS08225 or YEPF_RS18590 or WP_005160515.1. KEGG R02142; MetaNetX MNXR105243.
- Guanosine + phosphate <=> Guanine + alpha-D-Ribose 1-phosphate in the cytosol. Purine-Nucleoside Phosphorylase (Guanosine) (EC 2.4.2.1, 2.4.2.15), encoded by (YEPF_RS11435 or YEPF_RS07565) or WP_005159070.1. Rhea 13236; KEGG R02147; MetaNetX MNXR103345.
- Nebularine + phosphate <=> Purine + alpha-D-Ribose 1-phosphate in the cytosol. Purine nucleoside:orthophosphate ribosyltransferase, encoded by WP_005159070.1.
- Adenosine + H2O => Adenine + D-ribose in the cytosol. adenosine hydrolase (EC 3.2.2.8), encoded by YEPF_RS04070. MetaNetX MNXR68287.
- H2O + IMP => Inosine + phosphate in the cytosol. 5-Nucleotidase (IMP) (EC 3.1.3.5, 3.1.3.99), encoded by YEPF_RS17965 or YEPF_RS17315. Rhea 27721; KEGG R01126; MetaNetX MNXR102030.
- 5-Ureido-4-imidazole carboxylate + H2O + 2 H+ <=> 4-Amino-5-imidazolecarboxylic acid + CO2 + Ammonium in the cytosol. 5-Ureido-4-imidazole carboxylate hydrolase, encoded by WP_005157121.1 or YEPF_RS04310.
- H2O + Ureidoglycine <=> Ammonium + (-)-Ureidoglycolate in the cytosol. Ureidoglycine aminohydrolase (EC 3.5.3.26), encoded by WP_005157121.1 or YEPF_RS04310. MetaNetX MNXR84385.